A KEGG organism pathway
Organism: Staphylococcus aureus subsp. aureus USA300_FPR3757 (CA-MRSA) (Prokaryotes > Bacteria > Bacilli > Staphylococcus)
Derived from the reference map by orthology, which does not show that the pathway is active here.

[Reactions]
- L-Ornithine <=> D-Ornithine (R00672, EC 5.1.1.12). Catalysed by ornithine racemase: SAUSA300_2137.
- D-Ornithine => N5-Citryl-D-ornithine. D-Ornithine + Citrate + ATP <=> N5-Citryl-D-ornithine + AMP + Diphosphate (R12353, EC 6.3.2.58). Catalysed by D-ornithine---citrate ligase: SAUSA300_2140.
- N5-Citryl-D-ornithine => Staphyloferrin A. N5-Citryl-D-ornithine + Citrate + ATP <=> Staphyloferrin A + AMP + Diphosphate (R12354, EC 6.3.2.57). Catalysed by staphyloferrin A synthase: SAUSA300_2138.
- L-Serine => O-Phospho-L-serine. ATP + L-Serine <=> ADP + O-Phospho-L-serine (R12344, EC 2.7.1.225). Catalysed by L-serine kinase (ATP) / ParB family transcriptional regulator, heme-responsive regulator: SAUSA300_0126.
- O-Phospho-L-serine => N-[(2S)-2-Amino-2-carboxyethyl]-L-glutamate. O-Phospho-L-serine + L-Glutamate <=> N-[(2S)-2-Amino-2-carboxyethyl]-L-glutamate + Orthophosphate (R11705, EC 2.5.1.140). Catalysed by N-(2-amino-2-carboxyethyl)-L-glutamate synthase: SAUSA300_0118.
- N-[(2S)-2-Amino-2-carboxyethyl]-L-glutamate => L-2,3-Diaminopropanoate. N-[(2S)-2-Amino-2-carboxyethyl]-L-glutamate + NAD+ + H2O <=> 2-Oxoglutarate + L-2,3-Diaminopropanoate + NADH + H+ (R11655, EC 1.5.1.51). Catalysed by N-[(2S)-2-amino-2-carboxyethyl]-L-glutamate dehydrogenase: SAUSA300_0119.
- L-2,3-Diaminopropanoate => 2-[(L-Alanin-3-ylcarbamoyl)methyl]-2-hydroxybutanedioate. ATP + L-2,3-Diaminopropanoate + Citrate <=> AMP + Diphosphate + 2-[(L-Alanin-3-ylcarbamoyl)methyl]-2-hydroxybutanedioate (R12308, EC 6.3.2.54). Catalysed by L-2,3-diaminopropanoate---citrate ligase: SAUSA300_0122.
- 2-[(L-Alanin-3-ylcarbamoyl)methyl]-2-hydroxybutanedioate => 2-[(2-Aminoethylcarbamoyl)methyl]-2-hydroxybutanedioate. 2-[(L-Alanin-3-ylcarbamoyl)methyl]-2-hydroxybutanedioate <=> 2-[(2-Aminoethylcarbamoyl)methyl]-2-hydroxybutanedioate + CO2 (R12309, EC 4.1.1.117). Catalysed by 2-[(L-alanin-3-ylcarbamoyl)methyl]-2-hydroxybutanedioate decarboxylase: SAUSA300_0125.
- 2-[(2-Aminoethylcarbamoyl)methyl]-2-hydroxybutanedioate => 2-[(L-Alanin-3-ylcarbamoyl)methyl]-3-(2-aminoethylcarbamoyl)-2-hydroxypropanoate. ATP + 2-[(2-Aminoethylcarbamoyl)methyl]-2-hydroxybutanedioate + L-2,3-Diaminopropanoate <=> AMP + Diphosphate + 2-[(L-Alanin-3-ylcarbamoyl)methyl]-3-(2-aminoethylcarbamoyl)-2-hydroxypropanoate (R12311, EC 6.3.2.55). Catalysed by 2-[(L-alanin-3-ylcarbamoyl)methyl]-3-(2-aminoethylcarbamoyl)-2-hydroxypropanoate/diaminobutyryl-citryl-ethanolamine synthase: SAUSA300_0123.
- 2-[(L-Alanin-3-ylcarbamoyl)methyl]-3-(2-aminoethylcarbamoyl)-2-hydroxypropanoate => Staphyloferrin B. ATP + 2-[(L-Alanin-3-ylcarbamoyl)methyl]-3-(2-aminoethylcarbamoyl)-2-hydroxypropanoate + 2-Oxoglutarate <=> AMP + Diphosphate + Staphyloferrin B (R12312, EC 6.3.2.56). Catalysed by staphyloferrin B/achromobactin synthase: sbnC (SAUSA300_0120).

This pathway is Biosynthesis of various other secondary metabolites - Staphylococcus aureus subsp. aureus USA300_FPR3757 (CA-MRSA).
KEGG pathway saa00997
Class: Metabolism > Biosynthesis of other secondary metabolites
